AGORA2 Streptococcus agalactiae GB00924: Vitamin B12 metabolism
Organism: Streptococcus agalactiae GB00924
10 reactions.

- ATP + Cobinamide + H+ <=> Adenosyl cobinamide + triphosphate(5-) in the cytosol. Cobinamide adenyltransferase (EC 2.5.1.17), no gene assigned. MetaNetX MNXR81868.
- Adenosyl cobinamide + ATP => Adenosyl cobinamide phosphate + ADP + H+ in the cytosol. Adenosyl cobinamide kinase (EC 2.7.1.156), no gene assigned. MetaNetX MNXR81559.
- Adenosyl cobinamide phosphate + GTP + H+ => Adenosine-GDP-cobinamide + Diphosphate in the cytosol. Adenosyl cobinamide phosphate guanyltransferase (EC 2.7.1.156), no gene assigned. MetaNetX MNXR356.
- Adenosine-GDP-cobinamide + N1-(alpha-D-ribosyl)-5,6-dimethylbenzimidazole => Adenosylcobalamin + GMP + H+ in the cytosol. Adenosylcobalamin 5-phosphate synthase (EC 3.1.3.73), no gene assigned. MetaNetX MNXR81563.
- 2 S-Adenosyl-L-methionine + Coproporphyrinogen III => 2 CO2 + 2 5-Deoxyadenosine + 2 L-methionine + Protoporphyrinogen IX in the cytosol. Oxygen Independent coproporphyrinogen-III oxidase (EC 1.3.99.22), no gene assigned. MetaNetX MNXR1273.
- 3 Fumarate + Protoporphyrinogen IX => Protoporphyrin + 3 Succinate in the cytosol. protoporphyrinogen oxidase (anaerobic) (EC 1.3.3.4), no gene assigned. MetaNetX MNXR69778.
- N1-(5-Phospho-alpha-D-ribosyl)-5,6-dimethylbenzimidazole + H2O => phosphate + N1-(alpha-D-ribosyl)-5,6-dimethylbenzimidazole in the cytosol. alpha-ribazole 5-phosphate phosphatase (EC 3.1.3.-), no gene assigned. MetaNetX MNXR4671.
- 2 S-Adenosyl-L-methionine + Uroporphyrinogen III => 2 S-Adenosyl-L-homocysteine + dihydrosirohydrochlorin + H+ in the cytosol. uroporphyrinogen methyltransferase (EC 2.1.1.107), no gene assigned. MetaNetX MNXR5286.
- dihydrosirohydrochlorin + NAD+ => H+ + NADH + sirohydrochlorin in the cytosol. sirohydrochlorin dehydrogenase (NAD) (EC 1.3.1.76, 2.1.1.107), no gene assigned. MetaNetX MNXR69898.
- Fe2+ + sirohydrochlorin => 3 H+ + Siroheme in the cytosol. sirohydrochlorin ferrochelatase (EC 2.1.1.107, 1.3.1.76, 4.99.1.4), no gene assigned. MetaNetX MNXR69900.